GCF_964241105.1 (pascalaldo/bigg_models_data): Secondary transporters
Organism: an organism or community that the file does not name
10 reactions and 7 genes.
The model file names no subsystems; reactions are grouped by the subsystem or pathway that their identifiers have in BiGG, VMH, KEGG or MetaCyc, so a group may be only a fragment of its pathway.

reaction | equation | compartment | EC | gene rule | PMID
CELBt2 | Cellobiose [extracellular space] + H+ [extracellular space] -> Cellobiose [cytosol] + H+ [cytosol] | several | - | CLOINNGCF_964241105_08360 | -
CHORt2: Chorismate transport inout via proton symport | Chorismate [extracellular space] + H+ [extracellular space] -> Chorismate [cytosol] + H+ [cytosol] | several | - | - | -
GALt2_3 | Beta D-Galactose [extracellular space] + H+ [extracellular space] -> Beta D-Galactose [cytosol] + H+ [cytosol] | several | - | CLOINNGCF_964241105_08360 | -
GLCAt2 | Alpha D-glucose [extracellular space] + H+ [extracellular space] -> Alpha D-glucose [cytosol] + H+ [cytosol] | several | - | CLOINNGCF_964241105_08360 | -
MALt3r | H+ [extracellular space] + L-Malate [cytosol] -> H+ [cytosol] + L-Malate [extracellular space] | several | - | CLOINNGCF_964241105_03820 or CLOINNGCF_964241105_03885 | -
NAt6 | H+ [extracellular space] + Sodium [extracellular space] -> H+ [cytosol] + Sodium [cytosol] | several | - | CLOINNGCF_964241105_03660 | -
SBTt2: D sorbitol transport in via proton symport | H+ [extracellular space] + D-Sorbitol [extracellular space] -> H+ [cytosol] + D-Sorbitol [cytosol] | several | - | CLOINNGCF_964241105_08360 | -
XANt3 | Uracil [extracellular space] + Xanthine [extracellular space] -> Uracil [cytosol] + Xanthine [cytosol] | several | - | CLOINNGCF_964241105_10350 | -
r1143: Major Facilitator(MFS) TCDB:2.A.18.6.3 | L-Aspartate [extracellular space] + Sodium [extracellular space] -> L-Aspartate [cytosol] + Sodium [cytosol] | several | - | CLOINNGCF_964241105_11845 | -
r2136: Major Facilitator(MFS) TCDB:2.A.1.14.6 | Sodium [extracellular space] + Phosphate [extracellular space] -> Sodium [cytosol] + Phosphate [cytosol] | several | - | CLOINNGCF_964241105_09025 | -